AGORA2 Bacillus cereus NC7401: Nucleotide sugar metabolism
Organism: Bacillus cereus NC7401
7 reactions and 13 genes.

1. S-adenosyl-L-methionine:dTDP-3-amino-3,4,6-trideoxy-alpha-D-glucopyranose 3-N,N-dimethyltransferase (ATOGPDMT)
   2 S-Adenosyl-L-methionine + dTDP-3-amino-3,4,6-trideoxy-alpha-D-glucose ⇌ 2 S-Adenosyl-L-homocysteine + dTDP-alpha-D-desosamine + 2 H+  (cytosol)
   Genes: WP_000428846.1 or BCN_RS06380

2. S-adenosyl-L-methionine:dTDP-4-oxo-2,6-dideoxy-L-mannose methyltransferase (ODDOMMT)
   S-Adenosyl-L-methionine + dTDP-4-oxo-2,6-dideoxy-L-mannose ⇌ S-Adenosyl-L-homocysteine + dTDP-3-methyl-4-oxo-2,6-dideoxy-L-glucose + H+  (cytosol)
   Genes: BCN_RS06380 or WP_000428846.1

3. CDP-3,6-dideoxy-D-glucose 2-epimerase (DDOGE)
   CDP-3,6-dideoxy-D-glucose ⇌ CDP-3,6-dideoxy-D-mannose  (cytosol)
   Genes: WP_000140134.1 or BCN_RS25775 or WP_000734425.1 or BCN_RS26150

4. ADP:glucose-1-phosphate adenylyltransferase (G1PAT)
   ADP + D-Glucose 1-phosphate + H+ ⇌ ADP alpha-D-glucoside(2-) + phosphate  (cytosol)
   Genes: WP_000108788.1

5. Glucose-1-Phosphate Thymidylyltransferase (G1PTT), EC 2.7.7.24
   dTTP + D-Glucose 1-phosphate + H+ → dTDP-glucose(2-) + Diphosphate  (cytosol)
   Genes: BCN_RS06410

6. DTDPglucose 4, 6-Dehydratase (TDPGDH), EC 4.2.1.46
   dTDP-glucose(2-) → dTDP-4-dehydro-6-deoxy-alpha-D-glucose(2-) + H2O  (cytosol)
   Genes: BCN_RS02735 or BCN_RS06420 or WP_001024158.1

7. ATP:D-ribose-5-phosphate 1-phosphotransferase (R5PPT)
   ATP + alpha-D-Ribose 5-phosphate ⇌ ADP + H+ + D-Ribose 1,5-bisphosphate  (cytosol)
   Genes: BCN_RS26470 or WP_000280862.1